MEint4252Balanced (celawson87/reverseEcology): genome-scale metabolic model of an organism or community that the file does not name
File MEint4252Balanced.xml in the GitHub repository celawson87/reverseEcology.

The model has 551 reactions, 692 metabolites and 346 genes. Metabolites by compartment: cytoplasm 670, extracellular 22.

Subsystems (reactions, genes):
- mycolic acid synthesis|Fatty Acid Biosynthesis FASII: 65, 9
- Fatty Acid Biosynthesis FASII: 29, 4
- Glycerolipid and Glycerophospholipid Metabolism in Bacteria: 26, 4
- Recycling of Peptidoglycan Amino Acids|Protein degradation: 18, 2
- Phosphate metabolism|Glycerolipid and Glycerophospholipid Metabolism in Bacteria: 16, 2
- Teichoic and lipoteichoic acids biosynthesis: 10, 1
- Isoleucine degradation|Acetyl-CoA fermentation to Butyrate|Valine degradation|n-Phenylalkanoic acid degradation|Polyhydroxybutyrate metabolism: 10, 2
- Teichoic and lipoteichoic acids biosynthesis|Methicillin resistance in Staphylococci|Teichuronic acid biosynthesis: 10, 1
- Anaerobic benzoate metabolism|Isoleucine degradation|Acetyl-CoA fermentation to Butyrate|Polyhydroxybutyrate metabolism|Fatty acid degradation regulons|Butanol Biosynthesis|Carbonate Biomineralization|n-Phenylalkanoic acid degradation|Valine degradation: 9, 3
- Purine conversions|pyrimidine conversions: 9, 1
- Reactions with no subsystem: 8, 8
- Isobutyryl-CoA to Propionyl-CoA Module|Isoleucine degradation|Branched chain amino acid degradation regulons: 8, 3
- Xanthosine utilization (xap region): 7, 1
- Peptidoglycan Biosynthesis|Peptidoglycan Biosynthesis 2: 7, 6
- TCA Cycle: 6, 5
- polyprenyl synthesis|Nonmevalonate Branch of Isoprenoid Biosynthesis|Isoprenoid Biosynthesis: 6, 3
- Histidine Biosynthesis: 6, 7
- Methylglyoxal Metabolism|Glycerolipid and Glycerophospholipid Metabolism in Bacteria|Entner-Doudoroff Pathway|Pyruvate metabolism II: acetyl-CoA, acetogenesis from pyruvate: 6, 3
- Coenzyme A Biosynthesis|Branched-Chain Amino Acid Biosynthesis: 6, 1
- Arginine Biosynthesis extended|Arginine Biosynthesis: 5, 5
- Pterin metabolism|Methanopterin biosynthesis2|tRNA modification Archaea Henri|Folate Biosynthesis|Queuosine-Archaeosine Biosynthesis|Folate Biosynthesis (Phoenix Copy)|Zinc regulated enzymes|Pterin metabolism 3: 5, 1
- Purine conversions: 5, 6
- De Novo Purine Biosynthesis: 4, 3
- Branched-Chain Amino Acid Biosynthesis|Leucine Biosynthesis: 4, 4
- Glycerol and Glycerol-3-phosphate Uptake and Utilization: 4, 3
- Lysine Biosynthesis DAP Pathway: 4, 5
- Coenzyme A Biosynthesis: 4, 5
- Menaquinone and Phylloquinone Biosynthesis: 4, 6
- Fermentations: Lactate|Lactate utilization|Respiratory dehydrogenases 1|Fermentations: Mixed acid: 4, 2
- De Novo Pyrimidine Synthesis|YgfZ: 4, 3
- Isobutyryl-CoA to Propionyl-CoA Module|Isoleucine degradation|Acetone Butanol Ethanol Synthesis|Acetyl-CoA fermentation to Butyrate|Valine degradation: 3, 1
- ABC transporter branched-chain amino acid (TC 3.A.1.4.1): 3, 17
- D-ribose utilization: 3, 4
- Threonine and Homoserine Biosynthesis|Methionine Biosynthesis: 3, 2
- Inositol catabolism: 3, 4
- Coenzyme B12 biosynthesis: 3, 1
- Proteorhodopsin|Carotenoids: 3, 1
- Glycolysis and Gluconeogenesis, including Archaeal enzymes|Formaldehyde assimilation: Ribulose monophosphate pathway|Glycolysis and Gluconeogenesis|Sucrose Metabolism: 3, 1
- Photorespiration (oxidative C2 cycle)|Glycolate, glyoxylate interconversions: 3, 2
- Alanine biosynthesis|Leucine Biosynthesis|Isoleucine degradation|Aminotransferases:Aromatic Pathway and More, A work in progress|Pyruvate Alanine Serine Interconversions|Dehydrogenase complexes|Branched-Chain Amino Acid Biosynthesis|Leucine Degradation and HMG-CoA Metabolism|Methionine Salvage|Branched chain amino acid degradation regulons|Valine degradation: 3, 1
- Folate Biosynthesis|Folate Biosynthesis (Phoenix Copy): 3, 1
- Peptidoglycan Biosynthesis|Photorespiration (oxidative C2 cycle)|Glutamine synthetases|Peptidoglycan Biosynthesis 2|Glutamine, Glutamate, Aspartate and Asparagine Biosynthesis|Ammonia assimilation: 3, 1
- Aminotransferases:Aromatic Pathway and More, A work in progress|Histidine Biosynthesis|Homogentisate pathway of aromatic compound degradation: 3, 1
- Peptidoglycan Biosynthesis|UDP-N-acetylmuramate from Fructose-6-phosphate Biosynthesis|Peptidoglycan Biosynthesis 2: 3, 3
- Methylcitrate cycle|Propionate-CoA to Succinate Module: 3, 3
- Pyridoxin (Vitamin B6) Biosynthesis: 3, 3
- MLST|Purine conversions: 3, 1
- Methionine Biosynthesis: 3, 4
- Purine Utilization|Hydantoin metabolism: 3, 2
- Sulfate assimilation|Methionine Biosynthesis: 2, 2
- Phosphate metabolism|NAD and NADP cofactor biosynthesis global: 2, 2
- Proline, 4-hydroxyproline uptake and utilization|Arginine and Ornithine Degradation: 2, 1
- Proline Synthesis|A Hypothetical Protein Related to Proline Metabolism|Proline, 4-hydroxyproline uptake and utilization: 2, 1
- Succinate dehydrogenase: 2, 2
- Calvin-Benson cycle|Pentose phosphate pathway: 2, 1
- Common Pathway For Synthesis of Aromatic Compounds (DAHP synthase to chorismate)|Chorismate Synthesis: 2, 3
- Purine conversions|Menaquinone Biosynthesis via Futalosine: 2, 1
- Glycine and Serine Utilization|Glycine cleavage system|Photorespiration (oxidative C2 cycle): 2, 5
- De Novo Pyrimidine Synthesis: 2, 2
- YgfZ|Histidine Biosynthesis|Zinc regulated enzymes: 2, 2
- L-rhamnose utilization: 2, 1
- YgfZ|NAD and NADP cofactor biosynthesis global|NAD regulation: 2, 1
- Glycolysis and Gluconeogenesis, including Archaeal enzymes|Hexitol degradation|N-Acetyl-Galactosamine and Galactosamine Utilization|Glycolysis and Gluconeogenesis|D-Tagatose and Galactitol Utilization: 2, 1
- YgfZ|Methionine Biosynthesis|5-FCL-like protein|Acetyl-CoA pathway of CO2 fixation|One-carbon metabolism by tetrahydropterines|Serine-glyoxylate cycle: 2, 1
- Riboflavin, FMN and FAD metabolism: 2, 1
- Branched-Chain Amino Acid Biosynthesis: 2, 1
- Threonine and Homoserine Biosynthesis: 2, 1
- Threonine and Homoserine Biosynthesis|Phenylalanine synthesis|Proline, 4-hydroxyproline uptake and utilization|Aminotransferases:Aromatic Pathway and More, A work in progress|Glutamine, Glutamate, Aspartate and Asparagine Biosynthesis: 2, 2
- Lactose and Galactose Uptake and Utilization: 2, 2
- Proline, 4-hydroxyproline uptake and utilization|Respiratory dehydrogenases 1: 2, 1
- Folate Biosynthesis|Folate Biosynthesis (Phoenix Copy)|YgfZ: 2, 1
- Polyprenyl Diphosphate Biosynthesis|Isoprenoid Biosynthesis: 2, 2
- Terminal cytochrome C oxidases|Terminal cytochrome C oxidases copy: 2, 3
- N-linked Glycosylation in Bacteria|Lactose and Galactose Uptake and Utilization|Lacto-N-Biose I and Galacto-N-Biose Metabolic Pathway|Rhamnose containing glycans|linker unit-arabinogalactan synthesis: 2, 2
- Murein hydrolase regulation and cell death|tRNA modification Bacteria|pyrimidine conversions: 2, 1
- Deoxyribose and Deoxynucleoside Catabolism|D-ribose utilization: 2, 1
- Glycerolipid and Glycerophospholipid Metabolism in Bacteria|Glutaredoxins|Glycerol and Glycerol-3-phosphate Uptake and Utilization: 2, 1
- Fermentations: Lactate|Acetone Butanol Ethanol Synthesis|Glycerolipid and Glycerophospholipid Metabolism in Bacteria|Fermentations: Mixed acid: 2, 1
- NAD and NADP cofactor biosynthesis global|NAD regulation: 2, 2
- Branched-Chain Amino Acid Biosynthesis|Acetoin, butanediol metabolism: 2, 2
- Dehydrogenase complexes|TCA Cycle: 2, 2
- pyrimidine conversions: 2, 2
- Xylose utilization|Sugar utilization in Thermotogales: 2, 1
- Glycine and Serine Utilization|Serine Biosynthesis|Pyridoxin (Vitamin B6) Biosynthesis|Aminotransferases:Aromatic Pathway and More, A work in progress: 2, 1
- Deoxyribose and Deoxynucleoside Catabolism|Adenosyl nucleosidases|Purine conversions|pyrimidine conversions: 2, 1
- Riboflavin, FMN and FAD metabolism|YgfZ: 2, 1
- 4-Hydroxyphenylacetic acid catabolic pathway|Aromatic amino acid degradation: 2, 1
- Archaeal lipids: 2, 1
- Isoleucine degradation|Valine degradation: 2, 1
- Peptide methionine sulfoxide reductase: 2, 3
- Threonine degradation|Glycine Biosynthesis: 1, 1
- Xylose utilization|Ribitol, Xylitol, Arabitol, Mannitol and Sorbitol utilization|Sugar utilization in Thermotogales: 1, 1
- Peptidoglycan Biosynthesis|UDP-N-acetylmuramate from Fructose-6-phosphate Biosynthesis|Sialic Acid Metabolism: 1, 1
- Dehydrogenase complexes|Protein degradation: 1, 2
- Acetyl-CoA fermentation to Butyrate|n-Phenylalkanoic acid degradation|Polyhydroxybutyrate metabolism: 1, 1
- Glyoxylate bypass: 1, 1
- riboflavin to FAD|Riboflavin, FMN and FAD metabolism: 1, 1
- Menaquinone and Phylloquinone Biosynthesis|Siderophore enterobactin biosynthesis and ferric enterbactin transport: 1, 2
- Nonmevalonate Branch of Isoprenoid Biosynthesis|Pyridoxin (Vitamin B6) Biosynthesis|Isoprenoid Biosynthesis: 1, 1
- Glycine and Serine Utilization|Serine Biosynthesis|Pyridoxin (Vitamin B6) Biosynthesis: 1, 4
- High affinity phosphate transporter and control of PHO regulon|P uptake (cyanobacteria)|Phosphate metabolism: 1, 4
- Quinolinic acid and its derivatives|YgfZ|Cobalt-zinc-cadmium resistance|NAD and NADP cofactor biosynthesis global|NAD regulation: 1, 1
- Peptidoglycan Biosynthesis|Type IV pilus|Peptidoglycan Biosynthesis 2: 1, 1
- Cysteine Biosynthesis: 1, 1
- Inorganic Sulfur Assimilation|Cysteine Biosynthesis: 1, 1
- Inositol catabolism|Isobutyryl-CoA to Propionyl-CoA Module|Branched chain amino acid degradation regulons|Valine degradation: 1, 1
- Respiratory Complex I: 1, 21
- Glutamine, Glutamate, Aspartate and Asparagine Biosynthesis: 1, 1
- Peptidoglycan Biosynthesis|Poly-gamma-glutamate biosynthesis|Peptidoglycan Biosynthesis 2|Glutamine, Glutamate, Aspartate and Asparagine Biosynthesis: 1, 1
- Alanine biosynthesis|YgfZ|tRNA modification Bacteria|mcm5s2U biosynthesis in tRNA|Flavohaemoglobin|mnm5U34 biosynthesis bacteria|Fe-cluster assembly|tRNA modification yeast cytoplasmic|tRNA modification Archaea: 1, 1
- Histidine Biosynthesis|Tryptophan synthesis: 1, 1
- Arginine Biosynthesis extended: 1, 1
- Inorganic Sulfur Assimilation|Sulfate assimilation: 1, 1
- Hyperosmotic potassium uptake|Potassium homeostasis: 1, 2
- D-Tagatose and Galactitol Utilization: 1, 1
- UDP-N-acetylmuramate from Fructose-6-phosphate Biosynthesis|Formaldehyde assimilation: Ribulose monophosphate pathway|Sialic Acid Metabolism: 1, 1
- Methylglyoxal Metabolism|Glutathione-regulated potassium-efflux system and associated functions|Cobalt-zinc-cadmium resistance|Glutathione: Non-redox reactions: 1, 1
- Alanine biosynthesis|Pyruvate Alanine Serine Interconversions: 1, 2
- Folate Biosynthesis|Folate Biosynthesis (Phoenix Copy)|Pentose phosphate pathway: 1, 1
- Stringent Response, (p)ppGpp metabolism: 1, 1
- Methionine Biosynthesis|Carbon monoxide induced hydrogenase: 1, 1
- Calvin-Benson cycle|2-phosphoglycolate salvage|Pentose phosphate pathway: 1, 1
- Biogenesis of c-type cytochromes|YgfZ|TCA Cycle|Glyoxylate bypass|Homogentisate pathway of aromatic compound degradation|Glyoxylate Synthesis|Propionate-CoA to Succinate Module|Serine-glyoxylate cycle: 1, 1
- Folate Biosynthesis|Folate Biosynthesis (Phoenix Copy)|Nucleoside triphosphate pyrophosphohydrolase MazG: 1, 1
- Pyruvate metabolism I: anaplerotic reactions, PEP: 1, 1
- Glutamine, Glutamate, Aspartate and Asparagine Biosynthesis|Ammonia assimilation: 1, 2
- Phenylalanine and Tyrosine Branches from Chorismate: 1, 1
- De Novo Pyrimidine Synthesis|pyrimidine conversions: 1, 2
- Dehydrogenase complexes|Lipoic acid metabolism|Leucine Degradation and HMG-CoA Metabolism|Isoleucine degradation|Branched chain amino acid degradation regulons|Valine degradation: 1, 1
- Proline Synthesis|YgfZ|Proline, 4-hydroxyproline uptake and utilization: 1, 1
- Folate Biosynthesis|Folate Biosynthesis (Phoenix Copy)|5-FCL-like protein|One-carbon metabolism by tetrahydropterines|Serine-glyoxylate cycle: 1, 1
- Dehydrogenase complexes|TCA Cycle|Pyruvate metabolism II: acetyl-CoA, acetogenesis from pyruvate: 1, 1
- KDO2-Lipid A biosynthesis: 1, 1
- Ribosome biogenesis bacterial|tRNA modification Bacteria|rRNA modification Bacteria: 1, 2
- Glycine reductase, sarcosine reductase and betaine reductase: 1, 1
- Inorganic Sulfur Assimilation|Sulfate assimilation|Cysteine Biosynthesis: 1, 1
- UDP-N-acetylmuramate from Fructose-6-phosphate Biosynthesis|Sialic Acid Metabolism: 1, 1
- Experimental tye|Heme and Siroheme Biosynthesis: 1, 1
- D-Galacturonate Utilization|Sugar utilization in Thermotoga|Entner-Doudoroff Pathway: 1, 1
- Dehydrogenase complexes|Methionine Degradation|Pyruvate metabolism II: acetyl-CoA, acetogenesis from pyruvate: 1, 3
- Proline, 4-hydroxyproline uptake and utilization: 1, 1
- Ammonia assimilation: 1, 1
- Dehydrogenase complexes|Pyruvate metabolism II: acetyl-CoA, acetogenesis from pyruvate: 1, 1
- Glycolysis and Gluconeogenesis, including Archaeal enzymes|Calvin-Benson cycle: 1, 1
- Peptidoglycan Biosynthesis|Methicillin resistance in Staphylococci|Peptidoglycan Biosynthesis 2: 1, 1
- Staphylococcal pathogenicity islands SaPI|Purine conversions: 1, 1
- Purine Utilization: 1, 1
- Calvin-Benson cycle|Pyridoxin (Vitamin B6) Biosynthesis|Glutaredoxins|Redox-dependent regulation of nucleus processes|Glycolysis and Gluconeogenesis|Entner-Doudoroff Pathway: 1, 1
- F0F1-type ATP synthase: 1, 3
- Fructose utilization: 1, 1
- Proline Synthesis|Proline, 4-hydroxyproline uptake and utilization: 1, 1
- De Novo Pyrimidine Synthesis|Allantoin degradation|YgfZ|Zinc regulated enzymes: 1, 1
- Deoxyribose and Deoxynucleoside Catabolism|pyrimidine conversions: 1, 1
- Folate Biosynthesis|Folate Biosynthesis (Phoenix Copy)|Methanopterin biosynthesis2|Pterin metabolism 3: 1, 1
- ECF class transporters|Biotin biosynthesis: 1, 2
- Transport of Manganese: 1, 1
- Glycine and Serine Utilization|Serine Biosynthesis|Glycine cleavage system|Serine-glyoxylate cycle|Glycine Biosynthesis|Folate Biosynthesis|Flavohaemoglobin|Photorespiration (oxidative C2 cycle)|Folate Biosynthesis (Phoenix Copy)|5-FCL-like protein: 1, 1
- One-carbon metabolism by tetrahydropterines|Serine-glyoxylate cycle: 1, 1
- Pyruvate Alanine Serine Interconversions: 1, 1
- Fatty Acid Biosynthesis FASII|Na+ translocating decarboxylases and related biotin-dependent enzymes: 1, 1
- Protection from Reactive Oxygen Species|Photorespiration (oxidative C2 cycle)|Oxidative stress: 1, 1
- Nonmevalonate Branch of Isoprenoid Biosynthesis|Isoprenoid Biosynthesis: 1, 1
- Putrescine utilization pathways: 1, 1
- D-Sorbitol(D-Glucitol) and L-Sorbose Utilization|Dihydroxyacetone kinases|Ribitol, Xylitol, Arabitol, Mannitol and Sorbitol utilization: 1, 1
- Glyoxylate bypass|Glyoxylate Synthesis: 1, 2
- Folate Biosynthesis|Folate Biosynthesis (Phoenix Copy)|YgfZ|Methanopterin biosynthesis2|Pterin metabolism 3: 1, 1
- Dehydrogenase complexes|TCA Cycle|Serine-glyoxylate cycle: 1, 2
- Pentose phosphate pathway|YgfZ|De Novo Purine Biosynthesis: 1, 1
- Lipid A-Ara4N pathway ( Polymyxin resistance )|Streptococcal Hyaluronic Acid Capsule|Sucrose Metabolism|Teichuronic acid biosynthesis: 1, 1
- Menaquinone and Phylloquinone Biosynthesis|Muconate lactonizing enzyme family: 1, 1
- Cyanate hydrolysis|Zinc regulated enzymes|CO2 uptake, carboxysome|Carboxysome|Bacterial cyanide production and tolerance mechanisms: 1, 1
- De Novo Pyrimidine Synthesis|Macromolecular synthesis operon: 1, 2
- Glu-tRNA(Gln) transamidation|tRNA aminoacylation|Heme and Siroheme Biosynthesis: 1, 1
- Inorganic Sulfur Assimilation|Biogenesis of cytochrome c oxidases: 1, 1
- Propionyl-CoA to Succinyl-CoA Module|Serine-glyoxylate cycle: 1, 1
- Methionine Biosynthesis|Methionine Degradation: 1, 1
- Folate transporters|5-FCL-like protein|One-carbon metabolism by tetrahydropterines: 1, 1
- Sodium Hydrogen Antiporter: 1, 1
- Glycerate metabolism|Glycolysis and Gluconeogenesis, including Archaeal enzymes|Pyruvate metabolism I: anaplerotic reactions, PEP|Glycolysis and Gluconeogenesis|Fermentations: Mixed acid|Entner-Doudoroff Pathway: 1, 1
- Glycine and Serine Utilization|Glycine cleavage system|Photorespiration (oxidative C2 cycle)|YgfZ: 1, 2
- Thioredoxin-disulfide reductase|Glycine reductase, sarcosine reductase and betaine reductase|pyrimidine conversions|Wyeosine-MimG Biosynthesis: 1, 1
- Polyamine Metabolism|Putrescine utilization pathways: 1, 4
- Biotin biosynthesis: 1, 1
- Thiamin biosynthesis: 1, 1
- Pseudomonas quinolone signal PQS|NAD and NADP cofactor biosynthesis global|Tryptophan catabolism: 1, 1
- Folate Biosynthesis|Folate Biosynthesis (Phoenix Copy)|Folate transporters|5-FCL-like protein|One-carbon metabolism by tetrahydropterines|Serine-glyoxylate cycle: 1, 1
- Arginine Deiminase Pathway|Arginine Biosynthesis extended|Arginine Biosynthesis|Arginine and Ornithine Degradation: 1, 1
- Alginate metabolism|Mannose Metabolism|Perosamine Synthesis Vibrio: 1, 2
- Glycolysis and Gluconeogenesis, including Archaeal enzymes|Calvin-Benson cycle|YgfZ|Glycolysis and Gluconeogenesis|Entner-Doudoroff Pathway: 1, 1
- Glycolysis and Gluconeogenesis, including Archaeal enzymes|Calvin-Benson cycle|MLST|Dihydroxyacetone kinases|Glycolysis and Gluconeogenesis: 1, 1
- Glycine and Serine Utilization|Serine Biosynthesis: 1, 2
- dTDP-rhamnose synthesis|Rhamnose containing glycans|linker unit-arabinogalactan synthesis: 1, 1
- NAD and NADP cofactor biosynthesis global: 1, 1